model_modified (SysBioChalmers/EnzymeConstrained_humanModels): Fatty acid activation (cytosolic)
Organism: Homo sapiens
59 reactions and 5 genes.

reaction | equation | compartment | EC | gene rule | PMID
Long-Chain-Fatty-Acid Coenzyme A Ligase | AMP + lauroyl-CoA + PPi <=> ATP + CoA + lauric acid | cytosol | 6.2.1.3 | ACSL4 or ACSL3 or SLC27A2 or ACSL1 or ACSL5 | -
Long-Chain-Fatty-Acid Coenzyme A Ligase | AMP + PPi + tridecanoyl-CoA <=> ATP + CoA + tridecylic acid | cytosol | 6.2.1.3 | ACSL4 or ACSL3 or SLC27A2 or ACSL1 or ACSL5 | -
HMR_0196 | AMP + myristoyl-CoA + PPi <=> ATP + CoA + myristic acid | cytosol | 6.2.1.3 | ACSL4 or ACSL3 or SLC27A2 or ACSL1 or ACSL5 | -
Long-Chain-Fatty-Acid Coenzyme A Ligase | (9E)-tetradecenoic acid + ATP + CoA <=> (9E)-tetradecenoyl-CoA + AMP + PPi | cytosol | 6.2.1.3 | ACSL4 or ACSL3 or SLC27A2 or ACSL1 or ACSL5 | -
Long-Chain-Fatty-Acid Coenzyme A Ligase | (7Z)-tetradecenoic acid + ATP + CoA <=> (7Z)-tetradecenoyl-CoA + AMP + PPi | cytosol | 6.2.1.3 | ACSL4 or ACSL3 or SLC27A2 or ACSL1 or ACSL5 | -
Long-Chain-Fatty-Acid Coenzyme A Ligase | 5-tetradecenoyl-CoA + AMP + PPi <=> ATP + CoA + physeteric acid | cytosol | 6.2.1.3 | ACSL4 or ACSL3 or SLC27A2 or ACSL1 or ACSL5 | -
HMR_0213 | AMP + pentadecanoyl-CoA + PPi <=> ATP + CoA + pentadecylic acid | cytosol | 6.2.1.3 | ACSL4 or ACSL3 or SLC27A2 or ACSL1 or ACSL5 | -
HMR_0217 | AMP + palmitoyl-CoA + PPi <=> ATP + CoA + palmitate | cytosol | 6.2.1.3 | ACSL4 or ACSL3 or SLC27A2 or ACSL1 or ACSL5 | 8584017, 10548543, 17379924, 17681178
HMR_0226 | AMP + palmitoleoyl-CoA + PPi <=> ATP + CoA + palmitolate | cytosol | 6.2.1.3 | ACSL4 or ACSL3 or SLC27A2 or ACSL1 or ACSL5 | 8584017, 9784915, 10479480
Long-Chain-Fatty-Acid Coenzyme A Ligase | 7-hexadecenoyl-CoA + AMP + PPi <=> 7-palmitoleic acid + ATP + CoA | cytosol | 6.2.1.3 | ACSL4 or ACSL3 or SLC27A2 or ACSL1 or ACSL5 | -
HMR_0237 | AMP + heptadecanoyl-CoA + PPi <=> ATP + CoA + margaric acid | cytosol | 6.2.1.3 | ACSL4 or ACSL3 or SLC27A2 or ACSL1 or ACSL5 | -
Long-Chain-Fatty-Acid Coenzyme A Ligase | (10Z)-heptadecenoic acid + ATP + CoA <=> (10Z)-heptadecenoyl-CoA + AMP + PPi | cytosol | 6.2.1.3 | ACSL4 or ACSL3 or SLC27A2 or ACSL1 or ACSL5 | -
Long-Chain-Fatty-Acid Coenzyme A Ligase | 9-heptadecenoyl-CoA + AMP + PPi <=> 9-heptadecylenic acid + ATP + CoA | cytosol | 6.2.1.3 | ACSL4 or ACSL3 or SLC27A2 or ACSL1 or ACSL5 | -
HMR_0249 | AMP + PPi + stearoyl-CoA <=> ATP + CoA + stearate | cytosol | 6.2.1.3 | ACSL4 or ACSL3 or SLC27A2 or ACSL1 or ACSL5 | 8584017
Long-Chain-Fatty-Acid Coenzyme A Ligase | (13Z)-octadecenoic acid + ATP + CoA <=> (13Z)-octadecenoyl-CoA + AMP + PPi | cytosol | 6.2.1.3 | ACSL4 or ACSL3 or SLC27A2 or ACSL1 or ACSL5 | -
Long-Chain-Fatty-Acid Coenzyme A Ligase | (13Z)-octadecenoyl-CoA + AMP + PPi <=> (7Z)-octadecenoic acid + ATP + CoA | cytosol | 6.2.1.3 | ACSL4 or ACSL3 or SLC27A2 or ACSL1 or ACSL5 | -
HMR_0259 | AMP + cis-vaccenoyl-CoA + PPi <=> ATP + cis-vaccenic acid + CoA | cytosol | 6.2.1.3 | ACSL4 or ACSL3 or SLC27A2 or ACSL1 or ACSL5 | -
HMR_0263 | ATP + CoA + oleate => AMP + oleoyl-CoA + PPi | cytosol | 6.2.1.3 | ACSL4 or ACSL3 or SLC27A2 or ACSL1 or ACSL5 | 8584017
Long-Chain-Fatty-Acid Coenzyme A Ligase | (9E)-octadecenoyl-CoA + AMP + PPi <=> ATP + CoA + elaidate | cytosol | 6.2.1.3 | ACSL4 or ACSL3 or SLC27A2 or ACSL1 or ACSL5 | -
HMR_0275 | (6Z,9Z)-octadecadienoic acid + ATP + CoA <=> (6Z,9Z)-octadecadienoyl-CoA + AMP + PPi | cytosol | 6.2.1.3 | ACSL4 or ACSL3 or SLC27A2 or ACSL1 or ACSL5 | -
Long-Chain-Fatty-Acid Coenzyme A Ligase | AMP + nonadecanoyl-CoA + PPi <=> ATP + CoA + nonadecylic acid | cytosol | 6.2.1.3 | ACSL4 or ACSL3 or SLC27A2 or ACSL1 or ACSL5 | -
HMR_0283 | AMP + eicosanoyl-CoA + PPi <=> ATP + CoA + eicosanoate | cytosol | 6.2.1.3 | ACSL4 or ACSL3 or SLC27A2 or ACSL1 or ACSL5 | -
Long-Chain-Fatty-Acid Coenzyme A Ligase | (13Z)-eicosenoic acid + ATP + CoA <=> (13Z)-eicosenoyl-CoA + AMP + PPi | cytosol | 6.2.1.3 | ACSL4 or ACSL3 or SLC27A2 or ACSL1 or ACSL5 | -
Long-Chain-Fatty-Acid Coenzyme A Ligase | (11Z)-eicosenoyl-CoA + AMP + PPi <=> ATP + cis-gondoic acid + CoA | cytosol | 6.2.1.3 | ACSL4 or ACSL3 or SLC27A2 or ACSL1 or ACSL5 | -
Long-Chain-Fatty-Acid Coenzyme A Ligase | 9-eicosenoic acid + ATP + CoA <=> 9-eicosenoyl-CoA + AMP + PPi | cytosol | 6.2.1.3 | ACSL4 or ACSL3 or SLC27A2 or ACSL1 or ACSL5 | -
Long-Chain-Fatty-Acid Coenzyme A Ligase | (8Z,11Z)-eicosadienoyl-CoA + AMP + PPi <=> 8,11-eicosadienoic acid + ATP + CoA | cytosol | 6.2.1.3 | ACSL4 or ACSL3 or SLC27A2 or ACSL1 or ACSL5 | -
Long-Chain-Fatty-Acid Coenzyme A Ligase | (5Z,8Z,11Z)-eicosatrienoyl-CoA + AMP + H+ + PPi <=> ATP + CoA + mead acid | cytosol | 6.2.1.3 | ACSL4 or ACSL3 or SLC27A2 or ACSL1 or ACSL5 | -
Long-Chain-Fatty-Acid Coenzyme A Ligase | AMP + heneicosanoyl-CoA + PPi <=> ATP + CoA + henicosanoic acid | cytosol | 6.2.1.3 | ACSL4 or ACSL3 or SLC27A2 or ACSL1 or ACSL5 | -
HMR_0313 | AMP + docosanoyl-CoA + PPi <=> ATP + behenic acid + CoA | cytosol | 6.2.1.3 | ACSL4 or ACSL3 or SLC27A2 or ACSL1 or ACSL5 | -
Long-Chain-Fatty-Acid Coenzyme A Ligase | (13Z)-docosenoyl-CoA + AMP + PPi <=> ATP + cis-erucic acid + CoA | cytosol | 6.2.1.3 | ACSL4 or ACSL3 or SLC27A2 or ACSL1 or ACSL5 | -
Long-Chain-Fatty-Acid Coenzyme A Ligase | (11Z)-docosenoyl-CoA + AMP + PPi <=> ATP + cis-cetoleic acid + CoA | cytosol | 6.2.1.3 | ACSL4 or ACSL3 or SLC27A2 or ACSL1 or ACSL5 | -
Long-Chain-Fatty-Acid Coenzyme A Ligase | AMP + PPi + tricosanoyl-CoA <=> ATP + CoA + tricosanoic acid | cytosol | 6.2.1.3 | ACSL4 or ACSL3 or SLC27A2 or ACSL1 or ACSL5 | -
HMR_0331 | AMP + PPi + tetracosanoyl-CoA <=> ATP + CoA + lignocerate | cytosol | 6.2.1.3 | ACSL4 or ACSL3 or SLC27A2 or ACSL1 or ACSL5 | -
HMR_0337 | (15Z)-tetracosenoyl-CoA + AMP + PPi <=> ATP + CoA + nervonic acid | cytosol | 6.2.1.3 | ACSL4 or ACSL3 or SLC27A2 or ACSL1 or ACSL5 | -
HMR_0341 | AMP + hexacosanoyl-CoA + PPi <=> ATP + cerotic acid + CoA | cytosol | 6.2.1.3 | ACSL4 or ACSL3 or SLC27A2 or ACSL1 or ACSL5 | -
Long-Chain-Fatty-Acid Coenzyme A Ligase | AMP + hexacosenoyl-CoA + PPi <=> ATP + CoA + ximenic acid | cytosol | 6.2.1.3 | ACSL4 or ACSL3 or SLC27A2 or ACSL1 or ACSL5 | -
HMR_0349 | AMP + linolenoyl-CoA + PPi <=> ATP + CoA + linolenate | cytosol | 6.2.1.3 | ACSL4 or ACSL3 or SLC27A2 or ACSL1 or ACSL5 | -
HMR_0353 | (6Z,9Z,12Z,15Z)-octadecatetraenoyl-CoA + AMP + PPi <=> ATP + CoA + stearidonic acid | cytosol | 6.2.1.3 | ACSL4 or ACSL3 or SLC27A2 or ACSL1 or ACSL5 | -
HMR_0357 | (8Z,11Z,14Z,17Z)-eicosatetraenoyl-CoA + AMP + PPi <=> ATP + CoA + omega-3-arachidonic acid | cytosol | 6.2.1.3 | ACSL4 or ACSL3 or SLC27A2 or ACSL1 or ACSL5 | -
HMR_0361 | (5Z,8Z,11Z,14Z,17Z)-eicosapentaenoyl-CoA + AMP + PPi <=> ATP + CoA + EPA | cytosol | 6.2.1.3 | ACSL4 or ACSL3 or SLC27A2 or ACSL1 or ACSL5 | 10479480, 9784915
HMR_0365 | (7Z,10Z,13Z,16Z,19Z)-docosapentaenoyl-CoA + AMP + PPi <=> ATP + CoA + DPA | cytosol | 6.2.1.3 | ACSL4 or ACSL3 or SLC27A2 or ACSL1 or ACSL5 | -
HMR_0369 | (9Z,12Z,15Z,18Z,21Z)-TPA + ATP + CoA <=> (9Z,12Z,15Z,18Z,21Z)-tetracosapentaenoyl-CoA + AMP + PPi | cytosol | 6.2.1.3 | ACSL4 or ACSL3 or SLC27A2 or ACSL1 or ACSL5 | -
HMR_0373 | (6Z,9Z,12Z,15Z,18Z,21Z)-THA + ATP + CoA <=> (6Z,9Z,12Z,15Z,18Z,21Z)-tetracosahexaenoyl-CoA + AMP + PPi | cytosol | 6.2.1.3 | ACSL4 or ACSL3 or SLC27A2 or ACSL1 or ACSL5 | 9784915
HMR_0377 | (4Z,7Z,10Z,13Z,16Z,19Z)-docosahexaenoyl-CoA + AMP + PPi <=> ATP + CoA + DHA | cytosol | 6.2.1.3 | ACSL4 or ACSL3 or SLC27A2 or ACSL1 or ACSL5 | -
Long-Chain-Fatty-Acid Coenzyme A Ligase | (11Z,14Z,17Z)-eicosatrienoic acid + ATP + CoA <=> (11Z,14Z,17Z)-eicosatrienoyl-CoA + AMP + PPi | cytosol | 6.2.1.3 | ACSL4 or ACSL3 or SLC27A2 or ACSL1 or ACSL5 | -
Long-Chain-Fatty-Acid Coenzyme A Ligase | 13,16,19-docosatrienoic acid + ATP + CoA <=> 13,16,19-docosatrienoyl-CoA + AMP + PPi | cytosol | 6.2.1.3 | ACSL4 or ACSL3 or SLC27A2 or ACSL1 or ACSL5 | -
Long-Chain-Fatty-Acid Coenzyme A Ligase | 10,13,16,19-docosatetraenoic acid + ATP + CoA <=> 10,13,16,19-docosatetraenoyl-CoA + AMP + PPi | cytosol | 6.2.1.3 | ACSL4 or ACSL3 or SLC27A2 or ACSL1 or ACSL5 | -
Long-Chain-Fatty-Acid Coenzyme A Ligase | 12,15,18,21-tetracosatetraenoic acid + ATP + CoA <=> 12,15,18,21-tetracosatetraenoyl-CoA + AMP + PPi | cytosol | 6.2.1.3 | ACSL4 or ACSL3 or SLC27A2 or ACSL1 or ACSL5 | -
HMR_0397 | AMP + linoleoyl-CoA + PPi <=> ATP + CoA + linoleate | cytosol | 6.2.1.3 | ACSL4 or ACSL3 or SLC27A2 or ACSL1 or ACSL5 | 8584017
HMR_0401 | AMP + gamma-linolenoyl-CoA + PPi <=> ATP + CoA + gamma-linolenate | cytosol | 6.2.1.3 | ACSL4 or ACSL3 or SLC27A2 or ACSL1 or ACSL5 | 8584017
HMR_0405 | AMP + dihomo-gamma-linolenoyl-CoA + PPi <=> ATP + CoA + dihomo-gamma-linolenate | cytosol | 6.2.1.3 | ACSL4 or ACSL3 or SLC27A2 or ACSL1 or ACSL5 | -
HMR_0409 | AMP + arachidonyl-CoA + PPi <=> arachidonate + ATP + CoA | cytosol | 6.2.1.3 | ACSL4 or ACSL3 or SLC27A2 or ACSL1 or ACSL5 | 8584017, 12525535, 11889465
HMR_0413 | (7Z,10Z,13Z,16Z)-docosatetraenoyl-CoA + AMP + PPi <=> adrenic acid + ATP + CoA | cytosol | 6.2.1.3 | ACSL4 or ACSL3 or SLC27A2 or ACSL1 or ACSL5 | -
HMR_0417 | (9Z,12Z,15Z,18Z)-TTA + ATP + CoA <=> (9Z,12Z,15Z,18Z)-tetracosatetraenoyl-CoA + AMP + PPi | cytosol | 6.2.1.3 | ACSL4 or ACSL3 or SLC27A2 or ACSL1 or ACSL5 | -
HMR_0421 | (6Z,9Z,12Z,15Z,18Z)-TPA + ATP + CoA <=> (6Z,9Z,12Z,15Z,18Z)-tetracosapentaenoyl-CoA + AMP + PPi | cytosol | 6.2.1.3 | ACSL4 or ACSL3 or SLC27A2 or ACSL1 or ACSL5 | 10479480, 9784915
HMR_0425 | (4Z,7Z,10Z,13Z,16Z)-DPA + ATP + CoA <=> (4Z,7Z,10Z,13Z,16Z)-docosapentaenoyl-CoA + AMP + PPi | cytosol | 6.2.1.3 | ACSL4 or ACSL3 or SLC27A2 or ACSL1 or ACSL5 | -
Long-Chain-Fatty-Acid Coenzyme A Ligase | (11Z,14Z)-eicosadienoic acid + ATP + CoA <=> (11Z,14Z)-eicosadienoyl-CoA + AMP + PPi | cytosol | 6.2.1.3 | ACSL4 or ACSL3 or SLC27A2 or ACSL1 or ACSL5 | -
Long-Chain-Fatty-Acid Coenzyme A Ligase | (13Z,16Z)-docosadienoic acid + ATP + CoA <=> (13Z,16Z)-docosadienoyl-CoA + AMP + PPi | cytosol | 6.2.1.3 | ACSL4 or ACSL3 or SLC27A2 or ACSL1 or ACSL5 | -
Long-Chain-Fatty-Acid Coenzyme A Ligase | 10,13,16-docosatrienoyl-CoA + AMP + PPi <=> 10,13,16-docosatriynoic acid + ATP + CoA | cytosol | 6.2.1.3 | ACSL4 or ACSL3 or SLC27A2 or ACSL1 or ACSL5 | -

Genes: ACSL4, ACSL3, SLC27A2, ACSL1, ACSL5